Leptolyngbya_sp.O-77 (paromita98/RECONSTRUCTION-OF-GENOME-SCALE-METABOLIC-MODEL): neurosporene biosynthesis
Organism: an organism or community that the file does not name
3 reactions and 1 gene.

reaction | equation | compartment | EC | gene rule | PMID
Geranylgeranyl-diphosphate:geranylgeranyl-diphosphate geranylgeranyltransferase | 2 Geranylgeranyl diphosphate → PPi + H+ + Prephytoene diphosphate | cytosol | 2.5.1.32 | NZ_AP017367_1_635237_634314 | -
prephytoene diphosphate:geranylgeranyl-diphosphate geranylgeranyltransferase | Prephytoene diphosphate → PPi + H+ + 15-cis-Phytoene | cytosol | 2.5.1.32 | NZ_AP017367_1_635237_634314 | -
prephytoene diphosphate:geranylgeranyl-diphosphate geranylgeranyltransferase | Prephytoene diphosphate → PPi + H+ + Phytoene | cytosol | 2.5.1.32 | NZ_AP017367_1_635237_634314 | -